One subsystem of m9-EX_ser__L_e:14.88Context_Model (extrevaro/e-merlin), a genome-scale metabolic model of Pseudomonas putida KT2440: 5 reactions and 9 genes.
The model file names no subsystems; reactions are grouped by the subsystem or pathway that their identifiers have in BiGG, VMH, KEGG or MetaCyc, so a group may be only a fragment of its pathway.

1. Serine O-acetyltransferase, EC 2.3.1.30
   Acetyl-CoA + L-Serine ⇌ O-Acetyl-L-serine + Coenzyme A  (cytosol)
   Genes: PP_0228 or PP_0840

2. Cysteine synthase, EC 2.5.1.47, 2.5.1.65
   O-Acetyl-L-serine + Hydrogen sulfide → Acetate + L-Cysteine + H+  (cytosol)
   Genes: PP_1654 or PP_4571

3. Sulfite reductase (NADPH2), EC 1.8.1.2
   5 H+ + 3 Nicotinamide adenine dinucleotide phosphate - reduced + Sulfite → 3 H2O + Hydrogen sulfide + 3 Nicotinamide adenine dinucleotide phosphate  (cytosol)
   Genes: PP_0860 and PP_2371

4. Serine O-acetyltransferase, EC 2.3.1.30
   Acetyl-CoA + L-Serine → O-Acetyl-L-serine + Coenzyme A  (cytosol)
   Genes: PP_0228 or PP_0840 or PP_1110 or PP_3136

5. 3',5'-bisphosphate nucleotidase, EC 3.1.3.7, 3.1.3.97
   H2O + Adenosine 3',5'-bisphosphate → AMP C10H12N5O7P + Phosphate  (cytosol)
   Genes: PP_0261

Genes: PP_1654, PP_4571, PP_0228, PP_0840, PP_0860, PP_2371, PP_1110, PP_3136, PP_0261

Subsystem: Cysteine Metabolism